DNA replication - Brucella sp. 09RB8471
KEGG pathway brj03030
Organism: Brucella sp. 09RB8471 (Prokaryotes > Bacteria > Alphaproteobacteria > Brucella)
The steps and any description are KEGG's general ones. This genome's genes are matched to them by orthology.
Class: Genetic Information Processing > Replication and repair

Genes
  BKD03_03585: DNA polymerase III subunit epsilon [K02342; EC 2.7.7.7]
  BKD03_05605: DNA polymerase III subunit epsilon [K02342; EC 2.7.7.7]
  BKD03_11430: DNA polymerase III subunit epsilon [K02342; EC 2.7.7.7]
  BKD03_06835: DNA polymerase III subunit alpha [K02337; EC 2.7.7.7]
  BKD03_10685: DNA polymerase III subunit gamma/tau [K02343; EC 2.7.7.7]
  BKD03_16745: DNA polymerase III subunit delta' [K02341; EC 2.7.7.7]
  BKD03_11510: DNA polymerase III subunit delta [K02340; EC 2.7.7.7]
  BKD03_07435: DNA polymerase III subunit chi [K02339; EC 2.7.7.7]
  BKD03_10855: DNA polymerase III subunit beta [K02338; EC 2.7.7.7]
  BKD03_08545: replicative DNA helicase [K02314; EC 5.6.2.3]
  BKD03_14395: DNA primase [K02316; EC 2.7.7.101]
  BKD03_06155: single-stranded DNA-binding protein [K03111]
  BKD03_06035: hypothetical protein [K03469; EC 3.1.26.4]
  BKD03_08395: ribonuclease HI [K03469; EC 3.1.26.4]
  BKD03_17215: hypothetical protein [K03469; EC 3.1.26.4]
  BKD03_08855: ribonuclease HII [K03470; EC 3.1.26.4]
  BKD03_10230: DNA polymerase I [K02335; EC 2.7.7.7]
  BKD03_14825: DNA ligase (NAD(+)) LigA [K01972; EC 6.5.1.2]
